# Biosynthesis of type II polyketide products - Amycolatopsis sp. CA-230715
KEGG pathway amyz01057
Organism: Amycolatopsis sp. CA-230715 (Prokaryotes > Bacteria > Actinomycetota > Amycolatopsis)
The steps and any description are KEGG's general ones. This genome's genes are matched to them by orthology.
Only part of this genome's gene assignments is listed here.
Class: Metabolism > Metabolism of terpenoids and polyketides

[Reactions]
  Tetracenomycin A2 => Tetracenomycin C. Tetracenomycin A2 + 2 Oxygen + H2O + 2 NADPH + 2 H+ <=> Tetracenomycin C + 2 NADP+ + 2 H2O (R06704, EC 1.14.13.200). Catalysed by tetracenomycin A2 monooxygenase-dioxygenase: rdmE_5 (HUW46_08811).
  Tetracenomycin B2 => 8-Demethyltetracenomycin C. Tetracenomycin B2 + 2 Oxygen + H2O + 2 NADPH + 2 H+ <=> 8-Demethyltetracenomycin C + 2 NADP+ + 2 H2O (R10954, EC 1.14.13.200). Catalysed by tetracenomycin A2 monooxygenase-dioxygenase: rdmE_5.
  Octaketide bicyclic intermediate => (S)-Chiral alcohol. Octaketide bicyclic intermediate + NADPH + H+ <=> (S)-Chiral alcohol + NADP+ (R09306, EC 1.1.1.-). Catalysed by ketoreductase RED1: lcdH_1 (HUW46_00643).
  (S)-Chiral alcohol <=> (S)-Hemiketal (R09307). Catalysed by ketoreductase RED1: lcdH_1.
  (S)-Hemiketal => (S)-DNPA. (S)-Hemiketal <=> (S)-DNPA + H2O (R09308, EC 4.2.1.-). Catalysed by ketoreductase RED1: lcdH_1.
  8-Demethyl-8-(2,3-di-O-methyl-alpha-L-rhamnosyl)tetracenomycin C => 8-Demethyl-8-(2,3,4-tri-O-methyl-alpha-L-rhamnosyl)tetracenomycin C. S-Adenosyl-L-methionine + 8-Demethyl-8-(2,3-di-O-methyl-alpha-L-rhamnosyl)tetracenomycin C <=> S-Adenosyl-L-homocysteine + 8-Demethyl-8-(2,3,4-tri-O-methyl-alpha-L-rhamnosyl)tetracenomycin C (R10958, EC 2.1.1.307). Catalysed by 8-demethyl-8-(2,3-dimethoxy-alpha-L-rhamnosyl)tetracenomycin-C 4'-O-methyltransferase: elmMIII (HUW46_01999).

[Other genes on the map]
  rbmH (HUW46_09457): flavin reductase (NADH) [K21297; EC 1.5.1.36]
